allOutput (diCenzo-GC/S_meliloti_pSymA_swapping): D-Glutamine and D-glutamate metabolism
Organism: an organism or community that the file does not name
3 reactions and 3 genes.
The model file names no subsystems; reactions are grouped by the subsystem or pathway that their identifiers have in BiGG, VMH, KEGG or MetaCyc, so a group may be only a fragment of its pathway.

1. L-Glutamate racemase, EC 5.1.1.3
   L-Glutamate ⇌ D-Glutamate  (cytosol)
   Genes: smc00483

2. UDP-N-acetylmuramoyl-L-alanine:D-glutamate ligase(ADP-forming), EC 6.3.2.9
   ATP + D-Glutamate + UDP-N-acetylmuramoyl-L-alanine → H+ + ADP + Phosphate + UDP-N-acetylmuramoyl-L-alanyl-D-glutamate  (cytosol)
   Genes: smc01864

3. UDP-N-acetylmuramate:L-alanine ligase (ADP-forming), EC 6.3.2.8
   ATP + L-Alanine + UDP-MurNAc → H+ + ADP + Phosphate + UDP-N-acetylmuramoyl-L-alanine  (cytosol)
   Genes: smc01867